One subsystem of SRR9206349.asm1 (Gibbons-Lab/2021_microbiome_course_data), a genome-scale metabolic model of an organism or community that the file does not name: 16 reactions and 23 genes.
The model file names no subsystems; reactions are grouped by the subsystem or pathway that their identifiers have in BiGG, VMH, KEGG or MetaCyc, so a group may be only a fragment of its pathway.

- L-Aspartate + ATP <-> 4-Phospho-L-aspartate + ADP in the cytosol. Aspartate kinase (EC 2.7.2.4), encoded by k141_148_22 or k141_69_22.
- L-Aspartate 4-semialdehyde + NADP+ + Phosphate <-> 4-Phospho-L-aspartate + H+ + NADPH in the cytosol. Aspartate-semialdehyde dehydrogenase (EC 1.2.1.11), encoded by k141_157_20.
- L-Allo-threonine + NADP+ <-> L-2-Amino-3-oxobutanoate + H+ + NADPH in the cytosol. L-allo-threonine dehydrogenase (EC 1.1.1.381), encoded by k141_51_31.
- L-Homoserine + NADP+ <-> L-Aspartate 4-semialdehyde + H+ + NADPH in the cytosol. Homoserine dehydrogenase (NADPH) (EC 1.1.1.3), encoded by k141_69_22.
- L-Aspartate 4-semialdehyde + Pyruvate -> 2,3-Dihydrodipicolinate + 2 H2O + H+ in the cytosol. Dihydrodipicolinate synthase, encoded by k141_64_2.
- 2,3-Dihydrodipicolinate + H+ + NADPH -> NADP+ + 2,3,4,5-Tetrahydrodipicolinate in the cytosol. Dihydrodipicolinate reductase (NADPH) (EC 1.3.1.26), encoded by k141_3_20.
- H2O + Succinyl-CoA + 2,3,4,5-Tetrahydrodipicolinate -> CoA + N-Succinyl-2-L-amino-6-oxoheptanedioate in the cytosol. Tetrahydrodipicolinate succinylase (EC 2.3.1.117), encoded by k141_145_49 or k141_50_36.
- 2-Oxoglutarate + N-Succinyl-LL-2,6-diaminoheptanedioate <-> L-Glutamate + N-Succinyl-2-L-amino-6-oxoheptanedioate in the cytosol. Succinyldiaminopimelate transaminase (EC 2.6.1.17), encoded by k141_157_196 or k141_172_11 or k141_69_11 or k141_69_38 or k141_77_38 or k141_81_140.
- H2O + L-Threonine O-3-phosphate -> Phosphate + L-Threonine in the periplasm. Phospho-L-threonine phosphatase (periplasmic) (EC 3.1.3), encoded by k141_107_62.
- H2O + N-Succinyl-LL-2,6-diaminoheptanedioate -> LL-2,6-Diaminoheptanedioate + Succinate in the cytosol. Succinyl-diaminopimelate desuccinylase (EC 3.5.1.18), encoded by k141_166_24.
- LL-2,6-Diaminoheptanedioate <-> Meso-2,6-Diaminoheptanedioate in the cytosol. Diaminopimelate epimerase (EC 5.1.1.7), encoded by k141_50_65.
- Meso-2,6-Diaminoheptanedioate + H+ -> CO2 + L-Lysine in the cytosol. Diaminopimelate decarboxylase (EC 4.1.1.20), encoded by k141_148_21.
- H+ + L-Lysine -> 1,5-Diaminopentane + CO2 in the cytosol. Lysine decarboxylase (EC 4.1.1.18), encoded by k141_146_46.
- L-Allo-threonine -> Acetaldehyde + Glycine in the cytosol. L-allo-Threonine Aldolase, encoded by k141_176_40 or k141_6_37.
- H2O + O-Phospho-L-homoserine -> Phosphate + L-Threonine in the cytosol. Threonine synthase (EC 4.2.3.1), encoded by k141_69_24.
- L-Threonine -> Acetaldehyde + Glycine in the cytosol. Threonine aldolase (EC 4.1.2.48, 4.1.2.5), encoded by k141_145_75 or k141_176_40 or k141_6_37.

Subsystem: Threonine and Lysine Metabolism